Ascorbate and aldarate metabolism in Comamonas testosteroni S44
Subsystem of AGORA2 Comamonas testosteroni S44, a genome-scale metabolic model of Comamonas testosteroni S44, version 2.01. It holds 5 reactions and 4 genes.

- 2-Dehydro-3-deoxy-L-pentonate -> 2,5-Dioxopentanoate + Water in the cytosol. 2-Dehydro-3-deoxy-L-arabinonate hydro-lyase (EC 4.2.1.43), encoded by CTS44_RS24990.
- D-Galactarate -> 5-Dehydro-4-deoxy-D-glucarate + Water in the cytosol. galactarate dehydratase (EC 4.2.1.42), encoded by CTS44_RS22675.
- 5-Dehydro-4-deoxy-D-glucarate + proton -> 2,5-Dioxopentanoate + Carbon dioxide + Water in the cytosol. 5-Dehydro-4-deoxy-D-glucarate hydro-lyase (decarboxylating), irreversible, encoded by CTS44_RS22650.
- D-glucarate(2-) -> 5-Dehydro-4-deoxy-D-glucarate + Water in the cytosol. glucarate dehydratase (EC 4.2.1.40), encoded by CTS44_RS22635.
- D-glucarate(2-) -> 2-Dehydro-3-deoxy-D-glucarate + Water in the cytosol. D-glucarate hydro-lyase (EC 4.2.1.40), encoded by CTS44_RS22635.